Thiamine metabolism in Cellulomonas massiliensis JC225
Subsystem of AGORA2 Cellulomonas massiliensis JC225, a genome-scale metabolic model of Cellulomonas massiliensis JC225, version 2.01. It holds 7 reactions and 8 genes.

- 4-Methyl-5-(2-hydroxyethyl)-thiazole + ATP => 4-Methyl-5-(2-phosphoethyl)-thiazole + ADP + H+ in the cytosol. hydroxyethylthiazole kinase (EC 2.7.1.50), encoded by HGCM_RS03995.
- 2-Methyl-4-amino-5-hydroxymethylpyrimidine diphosphate + 4-Methyl-5-(2-phosphoethyl)-thiazole + H+ => Diphosphate + Thiamin monophosphate in the cytosol. thiamine-phosphate diphosphorylase (EC 2.5.1.3), encoded by HGCM_RS03990.
- ATP + Thiamin monophosphate => ADP + Thiamine diphosphate in the cytosol. thiamine-phosphate kinase (EC 2.7.4.16), encoded by HGCM_RS10005.
- 4-Amino-5-hydroxymethyl-2-methylpyrimidine + ATP => 4-Amino-2-methyl-5-phosphomethylpyrimidine + ADP + H+ in the cytosol. hydroxymethylpyrimidine kinase (ATP) (EC 2.7.1.49), encoded by HGCM_RS03985.
- 4-Amino-2-methyl-5-phosphomethylpyrimidine + ATP => 2-Methyl-4-amino-5-hydroxymethylpyrimidine diphosphate + ADP in the cytosol. phosphomethylpyrimidine kinase (EC 2.7.4.7), encoded by HGCM_RS03985.
- ATP + L-cysteine + 1-deoxy-D-xylulose 5-phosphate + L-tyrosine => 4-Hydroxy-benzyl alcohol + 4-Methyl-5-(2-phosphoethyl)-thiazole + L-alanine + AMP + CO2 + H2O + H+ + Diphosphate in the cytosol. thiazole phosphate synthesis, encoded by (HGCM_RS02215 or HGCM_RS01950 or HGCM_RS18095) and HGCM_RS16865 and unknown genes.
- ATP + Thiamin => AMP + H+ + Thiamine diphosphate in the cytosol. Thiamin Pyrophosphokinase (Ec 2.7.6.2), no gene assigned.

Genes: HGCM_RS03995, HGCM_RS03985, HGCM_RS02215, HGCM_RS01950, HGCM_RS18095, HGCM_RS16865, HGCM_RS10005, HGCM_RS03990